One subsystem of AGORA2 Salmonella enterica subsp enterica serovar Agona str 57 A 08, a genome-scale metabolic model of Salmonella enterica subsp enterica serovar Agona str 57 A 08, version 2.01: 19 reactions and 26 genes.

1. ATP phosphoribosyltransferase, EC 2.4.2.17
   ATP + 5-Phospho-alpha-D-ribose 1-diphosphate → Diphosphate + 1-(5-Phosphoribosyl)-ATP  (cytosol)
   Genes: 1265656.3.4590_1.peg

2. phosphoribosyl-ATP pyrophosphatase, EC 3.6.1.31
   H2O + 1-(5-Phosphoribosyl)-ATP → H+ + Diphosphate + 1-(5-Phosphoribosyl)-AMP  (cytosol)
   Genes: 1265656.3.4597_5_4.peg

3. phosphoribosyl-AMP cyclohydrolase, EC 3.5.4.19
   H2O + 1-(5-Phosphoribosyl)-AMP → 1-(5-Phosphoribosyl)-5-[(5-phosphoribosylamino)methylideneamino]imidazole-4-carboxamide  (cytosol)
   Genes: 1265656.3.4597_5_4.peg

4. 1-(5-phosphoribosyl)-5-[(5-phosphoribosylamino)methylideneamino)imidazole-4-carboxamide isomerase, EC 5.3.1.16
   1-(5-Phosphoribosyl)-5-[(5-phosphoribosylamino)methylideneamino]imidazole-4-carboxamide ⇌ 5-[(5-phospho-1-deoxyribulos-1-ylamino)methylideneamino]-1-(5-phosphoribosyl)imidazole-4-carboxamide  (cytosol)
   Genes: 1265656.3.4595_6.peg

5. Imidazole-glycerol-3-phosphate synthase, EC 2.4.2.-
   L-glutamine + 5-[(5-phospho-1-deoxyribulos-1-ylamino)methylideneamino]-1-(5-phosphoribosyl)imidazole-4-carboxamide → 5-Amino-1-(5-Phospho-D-ribosyl)imidazole-4-carboxamide + D-erythro-1-(Imidazol-4-yl)glycerol 3-phosphate + L-glutamate + H+  (cytosol)
   Genes: 1265656.3.4594_7.peg

6. imidazoleglycerol-phosphate dehydratase, EC 4.2.1.19
   D-erythro-1-(Imidazol-4-yl)glycerol 3-phosphate → H2O + 3-(Imidazol-4-yl)-2-oxopropyl phosphate  (cytosol)
   Genes: 1265656.3.4593_11_8.peg

7. Histidinol-phosphate aminotransferase (EC 2.6.1.9)
   2-Oxoglutarate + L-Histidinol phosphate ⇌ L-glutamate + 3-(Imidazol-4-yl)-2-oxopropyl phosphate  (cytosol)
   Genes: 1265656.3.4592_9.peg

8. histidinol-phosphatase, EC 3.1.3.15
   H2O + L-Histidinol phosphate → L-Histidinol + phosphate  (cytosol)
   Genes: 1265656.3.4593_11_8.peg

9. histidinol dehydrogenase, EC 1.1.1.23
   H2O + L-Histidinol + 2 NAD+ → 3 H+ + L-histidine + 2 NADH  (cytosol)
   Genes: 1265656.3.4591_15.peg

10. Histidase, EC 4.3.1.3
   L-histidine → Ammonium + Urocanate  (cytosol)
   Genes: SA57_RS13460 or WP_006893755.1

11. Urocanase, EC 4.2.1.49
   H2O + Urocanate → 4-Imidazolone-5-propanoate  (cytosol)
   Genes: SA57_RS13465 or WP_006893756.1

12. Imidazolonepropionase, EC 3.5.2.7
   4-Imidazolone-5-propanoate + H2O → N-Formimidoyl-L-glutamate + H+  (cytosol)
   Genes: WP_001249477.1 or SA57_RS13480

13. formimidoylglutamase, EC 3.5.3.8
   N-Formimidoyl-L-glutamate + H2O + H+ → Formamide + L-glutamate  (cytosol)
   Genes: SA57_RS13475 or SA57_RS16875

14. Histidine Decarboxylase, EC 4.1.1.22, 4.1.1.28
   H+ + L-histidine → CO2 + Histamine  (cytosol)
   Genes: WP_024141809.1 or SA57_RS16435

15. L-histidinol:NAD+ oxidoreductase
   L-Histidinol + NAD+ ⇌ H+ + L-Histidinal + NADH  (cytosol)
   Genes: (WP_006896052.1 or SA57_RS21885) or (WP_006896052.1 or SA57_RS21885)

16. L-histidinal:NAD+ oxidoreductase
   H2O + L-Histidinal + NAD+ → 2 H+ + L-histidine + NADH  (cytosol)
   Genes: (WP_006896052.1 or SA57_RS21885) or (SA57_RS21885 or WP_006896052.1)

17. Imidazole Acetaldeyde Dehydrogenase, EC 1.2.1.3
   H2O + imidazole-4-acetaldehyde + NAD+ → 2 H+ + imidazol-4-ylacetate + NADH  (cytosol)
   Genes: WP_006892031.1 or WP_000153505.1 or SA57_RS04555 or WP_000985847.1 or WP_024141720.1

18. iad[c] amidohydrolase, EC 3.5.1.4
   H2O + Indole-3-acetamide → indole-3-acetate + Ammonium  (cytosol)
   Genes: SA57_RS20345

19. N-Formyl-L-aspartate amidohydrolase
   H2O + N-Formyl-L-aspartate ⇌ L-aspartate + Formate  (cytosol)
   Genes: SA57_RS08970

Genes: 1265656.3.4590_1.peg, SA57_RS13475, SA57_RS16875, SA57_RS13460, WP_006893755.1, WP_024141809.1, SA57_RS16435, 1265656.3.4591_15.peg, WP_006896052.1, SA57_RS21885, 1265656.3.4593_11_8.peg, 1265656.3.4592_9.peg, 1265656.3.4594_7.peg, WP_006892031.1, WP_000153505.1, SA57_RS04555, WP_000985847.1, WP_024141720.1, SA57_RS20345, WP_001249477.1, SA57_RS13480, SA57_RS08970, 1265656.3.4597_5_4.peg, 1265656.3.4595_6.peg, SA57_RS13465, WP_006893756.1

Subsystem: Histidine metabolism